Pyrimidine metabolism in Pelodictyon phaeoclathratiforme BU-1
Subsystem of KBase model GCF_000020645.1, a genome-scale metabolic model of Pelodictyon phaeoclathratiforme BU-1. It holds 26 reactions and 22 genes.
The model file names no subsystems; reactions are grouped by the subsystem or pathway that their identifiers have in BiGG, VMH, KEGG or MetaCyc, so a group may be only a fragment of its pathway.

reaction | equation | compartment | EC | gene rule | PMID
rxn00364_c0: ATP:CMP phosphotransferase | ATP + CMP + H+ <-> ADP + CDP | cytosol | 2.7.4.14, 2.7.4.25 | PPHA_RS02255 | -
rxn00409_c0: ATP:CDP phosphotransferase | ATP + CDP <-> ADP + CTP | cytosol | 2.7.4.6 | PPHA_RS01720 | -
rxn05235_c0: 2'-Deoxyuridine 5'-triphosphate:oxydized-thioredoxin 2'-oxidoreductase | CTP + trdrd -> H2O + dCTP + trdox | cytosol | 1.17.4.2 | PPHA_RS12910 | -
rxn01673_c0: ATP:dCDP phosphotransferase | ATP + dCDP <-> ADP + dCTP | cytosol | 2.7.4.6 | PPHA_RS01720 | -
rxn05289_c0: NADPH:oxidized-thioredoxin oxidoreductase | NADPH + H+ + trdox <-> NADP + trdrd | cytosol | 1.6.4.5, 1.8.1.9 | PPHA_RS07650 and PPHA_RS05070 | -
rxn05236_c0: 2'-Deoxyuridine 5'-triphosphate:oxydized-thioredoxin 2'-oxidoreductase | UTP + trdrd -> H2O + dUTP + trdox | cytosol | 1.17.4.2 | PPHA_RS12910 | -
rxn01678_c0: ATP:dUDP phosphotransferase | ATP + dUDP <-> ADP + dUTP | cytosol | 2.7.4.6 | PPHA_RS01720 | -
rxn01519_c0: dUTP nucleotidohydrolase | H2O + dUTP -> PPi + 2 H+ + dUMP | cytosol | 3.6.1.19, 3.6.1.23 | PPHA_RS08770 | -
rxn01521_c0: 2'-Deoxyuridine 5'-monophosphate phosphohydrolase | H2O + dUMP -> Phosphate + Deoxyuridine | cytosol | 3.1.3.5 | PPHA_RS11790 | -
rxn01799_c0: deoxyuridine:orthophosphate 2-deoxy-D-ribosyltransferase | Phosphate + Deoxyuridine <-> Uracil + deoxyribose-1-phosphate | cytosol | 2.4.2.1, 2.4.2.23, 2.4.2.3 | PPHA_RS10260 | -
rxn00776_c0: uracil hydro-lyase (adding D-ribose 5-phosphate;pseudouridine-5'-phosphate-forming) | Uracil + ribose-5-phosphate -> H2O + Pseudouridine 5'-phosphate | cytosol | 3.2.-.-, 4.2.1.70 | (PPHA_RS07550 and PPHA_RS02000) or (PPHA_RS02495 and PPHA_RS08910) | -
rxn04464_c0: 5,10-methylenetetrahydrofolate,NADPH:dUMP C-methyltransferase | 5-10-Methylenetetrahydrofolate + dUMP + FADH2 -> FAD + H+ + Tetrahydrofolate + dTMP | cytosol | 2.1.1.148 | - | -
rxn01513_c0: ATP:dTMP phosphotransferase | ATP + H+ + dTMP <-> ADP + dTDP | cytosol | 2.7.4.12, 2.7.4.13, 2.7.4.9 | PPHA_RS07970 | -
rxn01512_c0: ATP:dTDP phosphotransferase | ATP + dTDP <-> ADP + TTP | cytosol | 2.7.4.6 | PPHA_RS01720 | -
rxn00410_c0: UTP:ammonia ligase(ADP-forming) | ATP + NH3 + UTP <-> ADP + Phosphate + CTP + 2 H+ | cytosol | 6.3.4.2 | PPHA_RS00485 | -
rxn01219_c0: ATP:dCMP phosphotransferase | ATP + H+ + dCMP <-> ADP + dCDP | cytosol | 2.7.4.14, 2.7.4.25 | PPHA_RS02255 | -
rxn01362_c0: Orotidine-5'-phosphate:diphosphate phospho-alpha-D-ribosyl-transferase | PRPP + Orotate -> PPi + H+ + Orotidylic acid | cytosol | 2.4.2.10 | PPHA_RS13820 | -
rxn00710_c0: orotidine-5'-phosphate carboxy-lyase (UMP-forming) | H+ + Orotidylic acid -> CO2 + UMP | cytosol | 4.1.1.23 | PPHA_RS00410 | -
rxn00119_c0: ATP:UMP phosphotransferase | ATP + H+ + UMP -> ADP + UDP | cytosol | 2.7.4.14, 2.7.4.22, 2.7.4.4 | - | -
rxn01465_c0: (S)-Dihydroorotate amidohydrolase | H2O + S-Dihydroorotate <-> H+ + N-Carbamoyl-L-aspartate | cytosol | 3.5.2.3 | PPHA_RS06740 | -
rxn00707_c0: ITP:cytidine 5'-phosphotransferase | ITP + Cytidine <-> CMP + H+ + IDP | cytosol | 2.7.1.48 | PPHA_RS02255 | -
rxn00714_c0: P1,P4-bis(5'-uridyl)-tetraphosphate uridylohydrolase | H2O + UppppU -> UTP + H+ + UMP | cytosol | 3.6.1.17 | PPHA_RS10385 and PPHA_RS14010 | -
rxn00412_c0: UTP:L-glutamine amido-ligase (ADP-forming) | H2O + ATP + L-Glutamine + UTP -> ADP + Phosphate + L-Glutamate + CTP + 2 H+ | cytosol | 6.3.4.2 | PPHA_RS00485 | -
rxn00117_c0: ATP:UDP phosphotransferase | ATP + UDP <-> ADP + UTP | cytosol | 2.7.4.6 | PPHA_RS01720 | -
rxn00414_c0: hydrogen-carbonate:L-glutamine amido-ligase (ADP-forming, carbamate-phosphorylating) | H2O + 2 ATP + L-Glutamine + H2CO3 -> 2 ADP + Phosphate + L-Glutamate + 2 H+ + Carbamoylphosphate | cytosol | 6.3.5.5 | PPHA_RS01115 and PPHA_RS03210 | -
rxn01018_c0: Carbamoyl-phosphate:L-aspartate carbamoyltransferase | L-Aspartate + Carbamoylphosphate -> Phosphate + H+ + N-Carbamoyl-L-aspartate | cytosol | 2.1.3.2 | PPHA_RS10185 | -

Genes: PPHA_RS02255, PPHA_RS01720, PPHA_RS12910, PPHA_RS00410, PPHA_RS13820, PPHA_RS06740, PPHA_RS07550, PPHA_RS02000, PPHA_RS02495, PPHA_RS08910, PPHA_RS00485, PPHA_RS10185, PPHA_RS10385, PPHA_RS14010, PPHA_RS01115, PPHA_RS03210, PPHA_RS11790, PPHA_RS10260, PPHA_RS08770, PPHA_RS07970, PPHA_RS07650, PPHA_RS05070